Lysine degradation in Methanothermococcus okinawensis (strain DSM 14208 / JCM 11175 / IH1)
Subsystem of Path2Models BMID000000141815, a genome-scale metabolic model of Methanothermococcus okinawensis (strain DSM 14208 / JCM 11175 / IH1). It holds 1 reaction and 1 gene.
The model assigns no subsystems; reactions are grouped by the KEGG pathway of their KEGG reaction, so a group may be only a fragment of its pathway. Arrows are two-way because the pipeline did not curate directions.

- CoA + acetoacetyl-CoA(4-) ⇌ 2 acetyl-CoA(4-) in the intracellular. Acetyl-CoA:acetyl-CoA C-acetyltransferase (EC 2.3.1.16, 2.3.1.9), encoded by METOK_RS07520 [Metok_1479].